tarmodel_spmobe4 (hongzhonglu/AlphaGEM): Transport [erm, mm]
Organism: an organism or community that the file does not name
30 reactions.

1. phosphatidate (1-16:0, 2-16:1) transport, ER membrane-mitochondrial membrane
   phosphatidate (1-16:0, 2-16:1) [erm] ⇌ phosphatidate (1-16:0, 2-16:1) [mitochondrial membrane]

2. phosphatidate (1-16:1, 2-16:1) transport, ER membrane-mitochondrial membrane
   phosphatidate (1-16:1, 2-16:1) [erm] ⇌ phosphatidate (1-16:1, 2-16:1) [mitochondrial membrane]

3. phosphatidate (1-18:0, 2-16:1) transport, ER membrane-mitochondrial membrane
   phosphatidate (1-18:0, 2-16:1) [erm] ⇌ phosphatidate (1-18:0, 2-16:1) [mitochondrial membrane]

4. phosphatidate (1-18:1, 2-16:1) transport, ER membrane-mitochondrial membrane
   phosphatidate (1-18:1, 2-16:1) [erm] ⇌ phosphatidate (1-18:1, 2-16:1) [mitochondrial membrane]

5. phosphatidate (1-16:0, 2-18:1) transport, ER membrane-mitochondrial membrane
   phosphatidate (1-16:0, 2-18:1) [erm] ⇌ phosphatidate (1-16:0, 2-18:1) [mitochondrial membrane]

6. phosphatidate (1-16:1, 2-18:1) transport, ER membrane-mitochondrial membrane
   phosphatidate (1-16:1, 2-18:1) [erm] ⇌ phosphatidate (1-16:1, 2-18:1) [mitochondrial membrane]

7. phosphatidyl-L-serine (1-16:0, 2-16:1) transport, ER membrane-mitochondrial membrane
   phosphatidyl-L-serine (1-16:0, 2-16:1) [erm] ⇌ phosphatidyl-L-serine (1-16:0, 2-16:1) [mitochondrial membrane]

8. phosphatidyl-L-serine (1-16:1, 2-16:1) transport, ER membrane-mitochondrial membrane
   phosphatidyl-L-serine (1-16:1, 2-16:1) [erm] ⇌ phosphatidyl-L-serine (1-16:1, 2-16:1) [mitochondrial membrane]

9. phosphatidyl-L-serine (1-18:0, 2-16:1) transport, ER membrane-mitochondrial membrane
   phosphatidyl-L-serine (1-18:0, 2-16:1) [erm] ⇌ phosphatidyl-L-serine (1-18:0, 2-16:1) [mitochondrial membrane]

10. phosphatidyl-L-serine (1-18:1, 2-16:1) transport, ER membrane-mitochondrial membrane
   phosphatidyl-L-serine (1-18:1, 2-16:1) [erm] ⇌ phosphatidyl-L-serine (1-18:1, 2-16:1) [mitochondrial membrane]

11. phosphatidyl-L-serine (1-16:0, 2-18:1) transport, ER membrane-mitochondrial membrane
   phosphatidyl-L-serine (1-16:0, 2-18:1) [erm] ⇌ phosphatidyl-L-serine (1-16:0, 2-18:1) [mitochondrial membrane]

12. phosphatidyl-L-serine (1-16:1, 2-18:1) transport, ER membrane-mitochondrial membrane
   phosphatidyl-L-serine (1-16:1, 2-18:1) [erm] ⇌ phosphatidyl-L-serine (1-16:1, 2-18:1) [mitochondrial membrane]

13. phosphatidyl-L-serine (1-18:0, 2-18:1) transport, ER membrane-mitochondrial membrane
   phosphatidyl-L-serine (1-18:0, 2-18:1) [erm] ⇌ phosphatidyl-L-serine (1-18:0, 2-18:1) [mitochondrial membrane]

14. phosphatidyl-L-serine (1-18:1, 2-18:1) transport, ER membrane-mitochondrial membrane
   phosphatidyl-L-serine (1-18:1, 2-18:1) [erm] ⇌ phosphatidyl-L-serine (1-18:1, 2-18:1) [mitochondrial membrane]

15. phosphatidylethanolamine (1-16:0, 2-16:1) transport, mitochondrial membrane-ER membrane
   phosphatidylethanolamine (1-16:0, 2-16:1) [mitochondrial membrane] ⇌ phosphatidylethanolamine (1-16:0, 2-16:1) [erm]

16. phosphatidylethanolamine (1-16:1, 2-16:1) transport, mitochondrial membrane-ER membrane
   phosphatidylethanolamine (1-16:1, 2-16:1) [mitochondrial membrane] ⇌ phosphatidylethanolamine (1-16:1, 2-16:1) [erm]

17. phosphatidylethanolamine (1-18:0, 2-16:1) transport, mitochondrial membrane-ER membrane
   phosphatidylethanolamine (1-18:0, 2-16:1) [mitochondrial membrane] ⇌ phosphatidylethanolamine (1-18:0, 2-16:1) [erm]

18. phosphatidylethanolamine (1-18:1, 2-16:1) transport, mitochondrial membrane-ER membrane
   phosphatidylethanolamine (1-18:1, 2-16:1) [mitochondrial membrane] ⇌ phosphatidylethanolamine (1-18:1, 2-16:1) [erm]

19. phosphatidylethanolamine (1-16:0, 2-18:1) transport, mitochondrial membrane-ER membrane
   phosphatidylethanolamine (1-16:0, 2-18:1) [mitochondrial membrane] ⇌ phosphatidylethanolamine (1-16:0, 2-18:1) [erm]

20. phosphatidylethanolamine (1-16:1, 2-18:1) transport, mitochondrial membrane-ER membrane
   phosphatidylethanolamine (1-16:1, 2-18:1) [mitochondrial membrane] ⇌ phosphatidylethanolamine (1-16:1, 2-18:1) [erm]

21. phosphatidylethanolamine (1-18:0, 2-18:1) transport, mitochondrial membrane-ER membrane
   phosphatidylethanolamine (1-18:0, 2-18:1) [mitochondrial membrane] ⇌ phosphatidylethanolamine (1-18:0, 2-18:1) [erm]

22. phosphatidylethanolamine (1-18:1, 2-18:1) transport, mitochondrial membrane-ER membrane
   phosphatidylethanolamine (1-18:1, 2-18:1) [mitochondrial membrane] ⇌ phosphatidylethanolamine (1-18:1, 2-18:1) [erm]

23. phosphatidylcholine (1-16:0, 2-16:1) transport, ER membrane-mitochondrial membrane
   phosphatidylcholine (1-16:0, 2-16:1) [erm] ⇌ phosphatidylcholine (1-16:0, 2-16:1) [mitochondrial membrane]

24. phosphatidylcholine (1-16:1, 2-16:1) transport, ER membrane-mitochondrial membrane
   phosphatidylcholine (1-16:1, 2-16:1) [erm] ⇌ phosphatidylcholine (1-16:1, 2-16:1) [mitochondrial membrane]

25. phosphatidylcholine (1-18:0, 2-16:1) transport, ER membrane-mitochondrial membrane
   phosphatidylcholine (1-18:0, 2-16:1) [erm] ⇌ phosphatidylcholine (1-18:0, 2-16:1) [mitochondrial membrane]

26. phosphatidylcholine (1-18:1, 2-16:1) transport, ER membrane-mitochondrial membrane
   phosphatidylcholine (1-18:1, 2-16:1) [erm] ⇌ phosphatidylcholine (1-18:1, 2-16:1) [mitochondrial membrane]

27. phosphatidylcholine (1-16:0, 2-18:1) transport, ER membrane-mitochondrial membrane
   phosphatidylcholine (1-16:0, 2-18:1) [erm] ⇌ phosphatidylcholine (1-16:0, 2-18:1) [mitochondrial membrane]

28. phosphatidylcholine (1-16:1, 2-18:1) transport, ER membrane-mitochondrial membrane
   phosphatidylcholine (1-16:1, 2-18:1) [erm] ⇌ phosphatidylcholine (1-16:1, 2-18:1) [mitochondrial membrane]

29. phosphatidylcholine (1-18:0, 2-18:1) transport, ER membrane-mitochondrial membrane
   phosphatidylcholine (1-18:0, 2-18:1) [erm] ⇌ phosphatidylcholine (1-18:0, 2-18:1) [mitochondrial membrane]

30. phosphatidylcholine (1-18:1, 2-18:1) transport, ER membrane-mitochondrial membrane
   phosphatidylcholine (1-18:1, 2-18:1) [erm] ⇌ phosphatidylcholine (1-18:1, 2-18:1) [mitochondrial membrane]